formaldehyde oxidation II (glutathione-dependent) in an organism or community that the file does not name
Subsystem of bin_148 (David-Lee86/min-com-choc), a genome-scale metabolic model of an organism or community that the file does not name. It holds 3 reactions and 3 genes.

1. S-(hydroxymethyl)glutathione synthase
   formaldehyde + glutathione → S-(hydroxymethyl)glutathione  (cytosol)

2. S-(hydroxymethyl)glutathione dehydrogenase
   S-(hydroxymethyl)glutathione + NAD(P)+ → S-formylglutathione + NAD(P)H + H+  (cytosol)
   Genes: bin_148_contig4_206811_207926_+

3. S-Formylglutathione hydrolase
   S-formylglutathione + H2O → H+ + formate + glutathione  (cytosol)
   Genes: (bin_148_contig6_56024_56422_-) or (bin_148_contig6_56314_56877_-)